Glycolysis / Gluconeogenesis in Rappaport israeli
Subsystem of 1839807.4 (emmamglass/ProbioticsAndWomensHealth), a genome-scale metabolic model of Rappaport israeli. It holds 23 reactions and 33 genes.
The model file names no subsystems; reactions are grouped by the subsystem or pathway that their identifiers have in BiGG, VMH, KEGG or MetaCyc, so a group may be only a fragment of its pathway.
Gene identifiers with a prefix, such as dsd:GD606_04755, appear to be sequence matches in KEGG and can belong to other species.

- ATP + 3-Phosphoglycerate <-> ADP + 1,3-Bisphospho-D-glycerate in the cytosol. 3-PGK (EC 2.7.2.3), encoded by dsd:GD606_04755 or chj:NCTC10426_02256.
- NAD + Phosphate + Glyceraldehyde3-phosphate <-> NADH + H+ + 1,3-Bisphospho-D-glycerate in the cytosol. 3-phosphoglyceraldehyde dehydrogenase (EC 1.2.1.12, 1.2.1.59), encoded by kge:TQ33_0110.
- Ethanol + NAD <-> Acetaldehyde + NADH + H+ in the cytosol. ALCOHOL-DEHYDROG-RXN (EC 1.1.1.1, 1.1.1.71), encoded by bmk:DM80_4368.
- H2O + NAD + Acetaldehyde <-> NADH + Acetate + 2 H+ in the cytosol. Aldehyde Dehydrogenase, Putative (Aldh) (EC 1.2.1.3, 1.2.1.5), encoded by haxi:HAALTHF_40170n.
- ATP + CoA + Acetate -> Acetyl-CoA + PPi + AMP + H+ in the cytosol. Acetyl-Coa Synthetase (EC 6.2.1.1), encoded by pall:UYA_18735.
- Acetyl-CoA + Dihydrolipoamide <-> CoA + S-Acetyldihydrolipoamide in the cytosol. DIHYDLIPACETRANS-RXN (EC 2.3.1.12), encoded by chj:NCTC10426_01186.
- Lipoamide + 2-Hydroxyethyl-ThPP <-> TPP + S-Acetyldihydrolipoamide in the cytosol. 2-(alpha-Hydroxyethyl)thiamine diphosphate:lipoamide (EC 1.2.4.1), encoded by chj:NCTC10426_01185 or mmt:Metme_4450.
- TPP + Pyruvate + H+ -> 2-Hydroxyethyl-ThPP + CO2 in the cytosol. pyruvate dehydrogenase E1 component alpha subunit (EC 1.2.4.1, 2.2.1.6, 4.1.1.1), encoded by chj:NCTC10426_01185 or chj:NCTC10426_02156 or chj:NCTC10426_02155 or mmt:Metme_4450.
- Glucose-1-phosphate <-> D-glucose-6-phosphate in the cytosol. Phosphoglucomutase (EC 5.4.2.2, 5.4.2.5), encoded by chj:NCTC10426_00229 or stur:STURON_00823.
- D-glucose-6-phosphate <-> beta-D-Glucose 6-phosphate in the cytosol. Glucose-6-Phosphate Isomerase (EC 5.1.3.15, 5.3.1.9), encoded by stem:CLM74_21050 or chj:NCTC10426_00228 or sacz:AOT14_00440.
- beta-D-Glucose 6-phosphate <-> D-fructose-6-phosphate in the cytosol. Glucose-6-Phosphate Isomerase (EC 5.3.1.9), encoded by chj:NCTC10426_00228.
- ATP + beta-D-Glucose <-> ADP + H+ + beta-D-Glucose 6-phosphate in the cytosol. Glucokinase (EC 2.7.1.1, 2.7.1.2), encoded by buq:AC233_03860 or pgq:FK545_02555 or chj:NCTC10426_00834.
- NAD + Dihydrolipoamide-E <-> NADH + H+ + Enzyme N6-(lipoyl)lysine in the cytosol. Enzyme N6-(Dihydrolipoyl)Lysine:Nad+ Oxidoreductase; Dihydrolipoyl Dehydrogenase (EC 1.8.1.4), encoded by dno:DNO_1100 or chj:NCTC10426_01391 or nax:HC341_00455 or mpc:Mar181_1270.
- 1,6-di-O-phosphonato-beta-D-fructofuranose <-> Glycerone-phosphate + Glyceraldehyde3-phosphate in the cytosol. 1,6-Diphosphofructose aldolase (EC 4.1.2.13), encoded by paur:FGL86_02705.
- Glyceraldehyde3-phosphate <-> Glycerone-phosphate in the cytosol. Triosephosphate Isomerase (EC 5.3.1.1), encoded by chj:NCTC10426_00842.
- 3-Phosphoglycerate <-> 2-Phospho-D-glycerate in the cytosol. 2-Phospho-D-glycerate 2,3-phosphomutase (EC 5.4.2.1, 5.4.2.11, 5.4.2.12), encoded by pig:EGT29_25145 or alt:ambt_16565.
- 2-Phospho-D-glycerate <-> H2O + Phosphoenolpyruvate in the cytosol. 14-3-2-protein (EC 4.2.1.11), encoded by chj:NCTC10426_01166 or hor:Hore_15790.
- ADP + Phosphoenolpyruvate + H+ <-> ATP + Pyruvate in the cytosol. ATP:pyruvate 2-O-phosphotransferase (EC 2.7.1.40), encoded by dno:DNO_1200.
- Pyrroloquinoline-quinone + Ethanol -> Acetaldehyde + PQQH2 in the cytosol. Ethanol:Cytochrome C Oxidoreductase (EC 1.1.2.8), encoded by brq:CIT40_23275.
- H2O + Glucose-1-phosphate -> Phosphate + ALPHA-D-GLUCOSE in the cytosol. Alpha-D-Glucose-1-Phosphate Phosphohydrolase (EC 3.1.3.10), encoded by chj:NCTC10426_01082.
- Protein N-pros-phosphohistidine + ALPHA-D-GLUCOSE <-> Protein histidine + 6-O-phosphonato-alpha-D-glucopyranose in the cytosol. Protein-N(pai)-phosphohistidine:sugar N(pai)-phosphotransferase (EC 2.7.1.69), encoded by sje:AAV35_010025.
- 6-O-phosphonato-alpha-D-glucopyranose <-> 6-O-phosphonato-beta-D-fructofuranose in the cytosol. RXN-6182 (EC 5.3.1.9), encoded by chj:NCTC10426_00228.
- ATP + ALPHA-D-GLUCOSE <-> ADP + H+ + 6-O-phosphonato-alpha-D-glucopyranose in the cytosol. ATP:alpha-D-glucose 6-phosphotransferase (EC 2.7.1.1, 2.7.1.2), encoded by buq:AC233_03860 or pgq:FK545_02555 or chj:NCTC10426_00834.